Pathway: NF-kappa B signaling pathway - Canis lupus dingo (dingo)
KEGG pathway clud04064
Organism: Canis lupus dingo (dingo) (Eukaryotes > Animals > Mammals > Carnivora)
The steps and any description are KEGG's general ones. This genome's genes are matched to them by orthology.
Class: Environmental Information Processing > Signal transduction

Nuclear factor-kappa B (NF-kappa B) is the generic name of a family of transcription factors that function as dimers and regulate genes involved in immunity, inflammation and cell survival. There are several pathways leading to NF-kappa B-activation. The canonical pathway is induced by tumour necrosis factor-alpha (TNF-alpha), interleukin-1 (IL-1) or byproducts of bacterial and viral infections. This pathway relies on IKK- mediated IkappaB-alpha phosphorylation on Ser32 and 36, leading to its degradation, which allows the p50/p65 NF-kappa B dimer to enter the nucleus and activate gene transcription. Atypical pathways are IKK-independent and rely on phosphorylation of IkappaB-alpha on Tyr42 or on Ser residues in IkappaB-alpha PEST domain. The non-canonical pathway is triggered by particular members of the TNFR superfamily, such as lymphotoxin-beta (LT-beta) or BAFF. It involves NIK and IKK-alpha-mediated p100 phosphorylation and processing to p52, resulting in nuclear translocation of p52/RelB heterodimers.

[Interactions and regulation (reference wiring, genes placed by orthology)]
* 112670773 [ZAP70] activates LAT by phosphorylation.
* LAT activates PLCG1.
* PRKCQ activates CARD10/CARD11/CARD14 by phosphorylation.
* IL1B activates IL1R1.
* IL1R1 activates the complex of IRAK1/IRAK4 + MYD88 + TRAF6.
* The complex of IRAK1/IRAK4 + MYD88 + TRAF6 activates the complex of TAB1/TAB2/TAB3 + MAP3K7.
* 125755517 [IGH] binds SYK.
* SYK activates BTK by phosphorylation.
* The complex of BTK + BLNK activates PLCG2.
* PRKCB activates CARD10/CARD11/CARD14 by phosphorylation.
* TNF activates TNFRSF1A.
* TNFRSF1A activates the complex of TRAF2/TRAF5 + RIPK1 + TRADD.
* The complex of TRAF2/TRAF5 + RIPK1 + TRADD activates the complex of TAB1/TAB2/TAB3 + MAP3K7.
* EDA activates EDAR.
* EDAR binds EDARADD.
* EDARADD binds TRAF6.
* TRAF6 activates the complex of TAB1/TAB2/TAB3 + MAP3K7.
* The complex of TRAF3 + TRAF6 activates the complex of TAB1/TAB2/TAB3 + MAP3K7.
* BIRC2/112671445 [BIRC2_3] ubiquitinates RIPK1.
* CYLD inhibits TRAF6.
* MAP3K7 activates IKBKB by phosphorylation.
* IKBKB phosphorylates NFKBIA.
* NFKBIA dissociates from the complex of NFKB1 + RELA.
* The complex of NFKB1 + RELA induces expression of BIRC2/112671445 [BIRC2_3], XIAP, BCL2L1, BCL2, GADD45A/GADD45G/GADD45B, TRAF2, BCL2A1, NFKB2, CXCL8, IL1B, TNF, TNFAIP3, NFKBIA, PTGS2, CCL4, 112652148 [CXCL1_2_3]/112652150 [CXCL1_2_3] and VCAM1.
* NFKB1 induces expression of CFLAR.
* CD14 activates TLR4.
* TLR4 activates the complex of TIRAP + MYD88 and TICAM1.
* TICAM1 activates the complex of RIPK1 + TRAF6.
* The complex of RIPK1 + TRAF6 activates the complex of TAB1/TAB2/TAB3 + MAP3K7.
* The complex of TIRAP + MYD88 activates the complex of IRAK1/IRAK4 + TRAF6.
* The complex of IRAK1/IRAK4 + TRAF6 activates the complex of TAB1/TAB2/TAB3 + MAP3K7.
* TRIM25/112672787 [TRIM25] ubiquitinates RIGI.
* RIGI activates TRAF2/TRAF6.
* TRAF2/TRAF6 activates the complex of TAB1/TAB2/TAB3 + MAP3K7.
* PPP1R13L inhibits RELA.
* CD40LG activates CD40.
* CD40 binds TRAF6 and the complex of TRAF2 + TRAF3.
* The complex of TRAF2 + TRAF3 activates MAP3K14.
* MAP3K14 activates CHUK by phosphorylation.
* CHUK activates NFKB2 by phosphorylation.
* BIRC2/112671445 [BIRC2_3] ubiquitinates TRAF3.
* CSNK2A2/CSNK2A1/CSNK2B phosphorylates NFKBIA.
* NFKBIA dissociates from the complex of NFKB1 + RELA.
* The complex of NFKB1 + RELA induces expression of BCL2L1 and BCL2A1.
* NFKBIA dissociates from the complex of NFKB1 + RELA.
* The complex of NFKB1 + RELA induces expression of PLAU and BCL2L1.
* TNFSF11 activates TNFRSF11A.
* TNFRSF11A binds the complex of TRAF6 + TRAF2.
* The complex of TRAF6 + TRAF2 activates MAP3K14 and the complex of TAB1/TAB2/TAB3 + MAP3K7.
* The complex of LTA + LTB activates LTBR.
* LTBR binds the complex of TRAF2 + TRAF5 and the complex of TRAF2 + TRAF3.
* The complex of TRAF2 + TRAF5 activates MAP3K14.
* MAP3K14 activates the complex of TAB1/TAB2/TAB3 + MAP3K7.
* The complex of TRAF2 + TRAF3 activates MAP3K14.
* TNFSF14 activates LTBR.
* TNFSF13B activates TNFRSF13C.
* TNFRSF13C binds the complex of TRAF2 + TRAF3.
* The complex of TRAF2 + TRAF3 activates MAP3K14 and BTK.
* BTK activates the complex of IKBKG + CHUK + IKBKB.
* The complex of TRAF3 + TRAF6 activates MAP3K14.
* The complex of RELB + NFKB2 induces expression of 112655167 [CCL13], CCL19, CCL21, CXCL12, TNFSF13B and ICAM1.

[Genes]
* PLCG1 (112673956): 1-phosphatidylinositol 4,5-bisphosphate phosphodiesterase gamma-1 isoform X3 [K01116; EC 3.1.4.11]
* PLAU (112651515): urokinase-type plasminogen activator [K01348; EC 3.4.21.73]
* BCL2 (112644027): apoptosis regulator Bcl-2 isoform X2 [K02161]
* BCL2A1 (112653701): hematopoietic Bcl-2-related protein A1 [K02162]
* NFKB1 (112644595): nuclear factor NF-kappa-B p105 subunit isoform X3 [K02580]
* RIPK1 (112659329): receptor-interacting serine/threonine-protein kinase 1 [K02861; EC 2.7.11.1]
* CSNK2A2 (112660103): casein kinase II subunit alpha' isoform X1 [K03097; EC 2.7.11.1]
* CSNK2A1 (112673738): casein kinase II subunit alpha [K03097; EC 2.7.11.1]
* CSNK2B (112641305): casein kinase II subunit beta isoform X1 [K03115]
* TNF (112641287): tumor necrosis factor [K03156]
* LTB (112641292): lymphotoxin-beta isoform X1 [K03157]
* TNFRSF1A (112669080): tumor necrosis factor receptor superfamily member 1A isoform X2 [K03158]
* LTBR (112669082): tumor necrosis factor receptor superfamily member 3 [K03159]
* CD40 (112674058): tumor necrosis factor receptor superfamily member 5 isoform X1 [K03160]
* CD40LG (112668490): CD40 ligand isoform X1 [K03161]
* TRADD (112646480): tumor necrosis factor receptor type 1-associated DEATH domain protein isoform X1 [K03171]
* TRAF2 (112677465): TNF receptor-associated factor 2 isoform X2 [K03173; EC 2.3.2.27]
* TRAF3 (112656934): TNF receptor-associated factor 3 isoform X1 [K03174]
* TRAF6 (112663495): TNF receptor-associated factor 6 [K03175; EC 2.3.2.27]
* IL1R1 (112669932): interleukin-1 receptor type 1 isoform X1 [K04386]
* CD14 (112658985): monocyte differentiation antigen CD14 [K04391]
* GADD45A (112641088): growth arrest and DNA damage-inducible protein GADD45 alpha [K04402]
* GADD45G (112644859): growth arrest and DNA damage-inducible protein GADD45 gamma [K04402]
* GADD45B (112666236): growth arrest and DNA damage-inducible protein GADD45 beta [K04402]
* TAB1 (112667628): TGF-beta-activated kinase 1 and MAP3K7-binding protein 1 isoform X2 [K04403]
* TAB2 (112644286): TGF-beta-activated kinase 1 and MAP3K7-binding protein 2 isoform X2 [K04404]
* MAP3K7 (112658720): mitogen-activated protein kinase kinase kinase 7 isoform X1 [K04427; EC 2.7.11.25]
* MAP3K14 (112655568): mitogen-activated protein kinase kinase kinase 14 [K04466; EC 2.7.11.25]
* CHUK (112672189): inhibitor of nuclear factor kappa-B kinase subunit alpha isoform X1 [K04467; EC 2.7.11.10]
* NFKB2 (112672242): nuclear factor NF-kappa-B p100 subunit isoform X1 [K04469]
* IL1B (112664386): interleukin-1 beta [K04519]
* BCL2L1 (112673768): bcl-2-like protein 1 [K04570]
* CFLAR (112656294): CASP8 and FADD-like apoptosis regulator isoform X1 [K04724]
* XIAP (112649057): E3 ubiquitin-protein ligase XIAP [K04725; EC 2.3.2.27]
* ATM (112671393): serine-protein kinase ATM isoform X1 [K04728; EC 2.7.11.1]
* MYD88 (112668882): myeloid differentiation primary response protein MyD88 [K04729]
* IRAK1 (112668372): LOW QUALITY PROTEIN: interleukin-1 receptor-associated kinase 1 [K04730; EC 2.7.11.1]
* IRAK4 (112678201): interleukin-1 receptor-associated kinase 4 isoform X1 [K04733; EC 2.7.11.1]
* NFKBIA (112657364): NF-kappa-B inhibitor alpha [K04734]
* RELA (112659193): transcription factor p65 isoform X1 [K04735]
* TNFRSF11A (112644038): tumor necrosis factor receptor superfamily member 11A [K05147]
* TNFRSF13C (112666847): tumor necrosis factor receptor superfamily member 13C [K05151]
* EDAR (112669438): tumor necrosis factor receptor superfamily member EDAR [K05162]
* LBP (112673935): lipopolysaccharide-binding protein [K05399]
* LY96 (112678621): lymphocyte antigen 96 isoform X1 [K05400]
* TIRAP (112671091): toll-interleukin 1 receptor (TIR) domain-containing adaptor protein [K05403]
* LTA (112641288): lymphotoxin-alpha [K05468]
* TNFSF11 (112678837): tumor necrosis factor ligand superfamily member 11 [K05473]
* TNFSF13B (112656037): tumor necrosis factor ligand superfamily member 13B isoform X1 [K05476]
* TNFSF14 (112666922): tumor necrosis factor ligand superfamily member 14 [K05477]
* EDA (112671798): ectodysplasin-A isoform X1 [K05480]
* 112652148: growth-regulated protein homolog gamma-like isoform X1 [K05505]
* 112652150: growth-regulated protein homolog gamma-like isoform X2 [K05505]
* CCL19 (112649981): C-C motif chemokine 19 isoform X2 [K05512]
* TICAM1 (112666319): TIR domain-containing adapter molecule 1 [K05842]
* LYN (112678466): tyrosine-protein kinase Lyn isoform X1 [K05854; EC 2.7.10.2]
* SYK (112644845): tyrosine-protein kinase SYK isoform X3 [K05855; EC 2.7.10.2]
* LCK (112660139): tyrosine-protein kinase Lck [K05856; EC 2.7.10.2]
* PLCG2 (112646723): 1-phosphatidylinositol 4,5-bisphosphate phosphodiesterase gamma-2 [K05859; EC 3.1.4.11]
* ICAM1 (125753100): intercellular adhesion molecule 1 [K06490]
* VCAM1 (112640775): vascular cell adhesion protein 1 isoform X1 [K06527]
* 125755517: immunoglobulin gamma-1 heavy chain-like [K06856]
* IKBKB (112656000): inhibitor of nuclear factor kappa-B kinase subunit beta isoform X2 [K07209; EC 2.7.11.10]
* IKBKG (112668352): NF-kappa-B essential modulator isoform X6 [K07210]
* 112670773: tyrosine-protein kinase ZAP-70 [K07360; EC 2.7.10.2]
* LAT (112640021): linker for activation of T cells family member 1 [K07362]
* CARD11 (112640213): caspase recruitment domain-containing protein 11 [K07367]
* BCL10 (112640960): B-cell CLL/lymphoma 10 [K07368]
* MALT1 (112643432): mucosa-associated lymphoid tissue lymphoma translocation protein 1 [K07369; EC 3.4.22.-]
* BTK (112649417): tyrosine-protein kinase BTK isoform X2 [K07370; EC 2.7.10.2]
* BLNK (112672115): B-cell linker protein [K07371]
* CYLD (112659786): ubiquitin carboxyl-terminal hydrolase CYLD isoform X1 [K08601; EC 3.4.19.12]
* RELB (112645315): transcription factor RelB isoform X1 [K09253]
* TRAF5 (112648366): TNF receptor-associated factor 5 [K09849]
* CXCL8 (112652282): interleukin-8 [K10030]
* CXCL12 (112672005): stromal cell-derived factor 1 isoform X1 [K10031]
* PIDD1 (112663256): LOW QUALITY PROTEIN: p53-induced death domain-containing protein 1 [K10130]
* TLR4 (112650004): toll-like receptor 4 isoform X1 [K10160]
* UBE2I (112640588): SUMO-conjugating enzyme UBC9 isoform X2 [K10577]
* TRIM25 (112655097): E3 ubiquitin/ISG15 ligase TRIM25 [K10652; EC 2.3.2.27]
* 112672787: E3 ubiquitin-protein ligase TRIM47-like isoform X1 [K10652; EC 2.3.2.27]
* TNFAIP3 (112644182): tumor necrosis factor alpha-induced protein 3 isoform X1 [K11859; EC 3.4.19.12]
* PTGS2 (112648518): prostaglandin G/H synthase 2 [K11987; EC 1.14.99.1]
* RIGI (112649835): antiviral innate immune response receptor RIG-I [K12646; EC 5.6.2.6]
* TAB3 (112654742): TGF-beta-activated kinase 1 and MAP3K7-binding protein 3 isoform X1 [K12793]
* CCL4 (112655373): C-C motif chemokine 4 [K12964]
* BIRC2 (112671444): baculoviral IAP repeat-containing protein 2 isoform X1 [K16060]
* 112671445: baculoviral IAP repeat-containing protein 3 isoform X1 [K16060]
* CCL21 (112649979): C-C motif chemokine 21 [K16062]
* PIAS4 (112666292): E3 SUMO-protein ligase PIAS4 isoform X2 [K16065; EC 2.3.2.27]
* ERC1 (112668999): ELKS/RAB6-interacting/CAST family member 1 [K16072]
* 112655167: C-C motif chemokine 13 [K16595]
* PRKCQ (112658853): protein kinase C theta type isoform X1 [K18052; EC 2.7.11.13]
* PRKCB (112640230): protein kinase C beta type isoform X1 [K19662; EC 2.7.11.13]
* CARD10 (112668415): caspase recruitment domain-containing protein 10 [K20912]
* CARD14 (112672901): caspase recruitment domain-containing protein 14 [K20913]
* EDARADD (112660803): ectodysplasin-A receptor-associated adapter protein [K23324]
* PARP1 (112648806): poly [ADP-ribose] polymerase 1 [K24070; EC 2.4.2.30]
* PPP1R13L (112645299): relA-associated inhibitor isoform X1 [K27356]
